Butanoate metabolism in Bacteroides ovatus
Subsystem of 1912896.5 (emmamglass/ProbioticsAndWomensHealth), a genome-scale metabolic model of Bacteroides ovatus. It holds 5 reactions and 4 genes.
The model file names no subsystems; reactions are grouped by the subsystem or pathway that their identifiers have in BiGG, VMH, KEGG or MetaCyc, so a group may be only a fragment of its pathway.
Identifiers like bth:BT_2551 are KEGG genes, often of other species, which seem to stand in for this genome's matching genes.

reaction | equation | compartment | EC | gene rule | PMID
rxn00871_c: Butanoyl-Coa:Phosphate Butanoyltransferase | Butyryl-CoA + Phosphate <-> Butanoylphosphate + CoA | cytosol | 2.3.1.19 | bth:BT_2551 | -
rxn01236_c: Atp:Butanoate 1-Phosphotransferase | Butyrate + ATP <-> ADP + Butanoylphosphate | cytosol | 2.7.2.7 | boa:Bovatus_02692 | -
rxn02527_c: rxn02527 | Butanal + NADH + H+ <-> n-Butanol + NAD | cytosol | 1.1.1.- | gtl:EP073_02575 | -
rxn19673_c: ENZRXN-201-RXN | NADPH + H+ + Butanal <-> NADP + n-Butanol | cytosol | 1.1.1.- | gtl:EP073_02575 | -
rxn15439_c: (E)-Glutaconate CoA-transferase | (S)-2-Hydroxyglutarate + Acetyl-CoA <-> 2-Hydroxyglutaryl-CoA + Acetate | cytosol | 2.8.3.12 | acou:A5CBH24_21700 | -